Vitamin B6 metabolism in Thermocrinis albus DSM 14484
Subsystem of KBase model GCF_000025605.1, a genome-scale metabolic model of Thermocrinis albus DSM 14484. It holds 5 reactions and 5 genes.
The model file names no subsystems; reactions are grouped by the subsystem or pathway that their identifiers have in BiGG, VMH, KEGG or MetaCyc, so a group may be only a fragment of its pathway.

1. pyridoxine 5'-phosphate synthase (rxn04070_c0), EC 2.6.99.2
   1-deoxy-D-xylulose5-phosphate + 3-Amino-2-oxopropyl phosphate -> 2 H2O + Phosphate + H+ + Pyridoxine phosphate  (cytosol)
   Genes: THAL_RS05680

2. D-erythrose 4-phosphate:NAD+ oxidoreductase (rxn01331_c0), EC 1.2.1.72
   H2O + NAD + D-Erythrose4-phosphate -> NADH + 2 H+ + 4-Phosphoerythronate  (cytosol)
   Genes: THAL_RS04690

3. NAD-dependent threonine 4-phosphate dehydrogenase (rxn03951_c0), EC 1.1.1.262
   NAD + 4-(Phosphonooxy)-threonine <-> NADH + H+ + 2-Amino-3-oxo-4-phosphonooxybutyrate  (cytosol)
   Genes: THAL_RS04880

4. O-Phospho-4-hydroxy-L-threonine phospho-lyase (adding water) (rxn03446_c0), EC 4.2.3.1
   H2O + 4-(Phosphonooxy)-threonine -> Phosphate + 4-Hydroxy-L-threonine  (cytosol)
   Genes: THAL_RS02775 and THAL_RS02730

5. Pyridoxal 5-phosphate synthase (rxn05144_c0)
   L-Glutamine + Glyceraldehyde3-phosphate + D-Ribulose5-phosphate -> 3 H2O + Phosphate + Pyridoxal phosphate + L-Glutamate + H+  (cytosol)

Genes: THAL_RS05680, THAL_RS04690, THAL_RS04880, THAL_RS02775, THAL_RS02730